Cardiolipin Biosynthesis CL(10:0/15:0/a-15:0/i-19:0) (SMP0177975)

Organism: Homo sapiens
Category: Metabolic

Summary:
Cardiolipin (CL) is an important component of the inner mitochondrial membrane where it constitutes about 20% of the total lipid composition. It is essential for the optimal function of numerous enzymes that are involved in mitochondrial energy metabolism (Wikipedia). Cardiolipin biosynthesis occurs mainly in the mitochondria, but there also exists an alternative synthesis route for CDP-diacylglycerol that takes place in the endoplasmic reticulum. This second route may supplement this pathway. All membrane-localized enzymes are coloured dark green in the image. First, dihydroxyacetone phosphate (or glycerone phosphate) from glycolysis is used by the cytosolic enzyme glycerol-3-phosphate dehydrogenase [NAD(+)] to synthesize sn-glycerol 3-phosphate. Second, the mitochondrial outer membrane enzyme glycerol-3-phosphate acyltransferase esterifies an acyl-group to the sn-1 position of sn-glycerol 3-phosphate to form 1-acyl-sn-glycerol 3-phosphate (lysophosphatidic acid or LPA). Third, the enzyme 1-acyl-sn-glycerol-3-phosphate acyltransferase converts LPA into phosphatidic acid (PA or 1,2-diacyl-sn-glycerol 3-phosphate) by esterifying an acyl-group to the sn-2 position of the glycerol backbone. PA is then transferred to the inner mitochondrial membrane to continue cardiolipin synthesis. Fourth, magnesium-dependent phosphatidate cytidylyltransferase catalyzes the conversion of PA into CDP-diacylglycerol. Fifth, CDP-diacylglycerol--glycerol-3-phosphate 3-phosphatidyltransferase synthesizes phosphatidylglycerophosphate (PGP). Sixth, phosphatidylglycerophosphatase and protein-tyrosine phosphatase dephosphorylates PGP to form phosphatidylglycerol (PG). Last, cardiolipin synthase catalyzes the synthesis of cardiolipin by transferring a phosphatidyl group from a second CDP-diacylglycerol to PG. It requires a divalent metal cation cofactor.

Proteins:
Glycerol-3-phosphate dehydrogenase [NAD(+)], cytoplasmic (GPD1, P21695); 1-Acyl-sn-glycerol-3-phosphate acyltransferase epsilon (AGPAT5, Q9NUQ2); Phosphatidate cytidylyltransferase 2 (CDS2, O95674); CDP-diacylglycerol--glycerol-3-phosphate 3-phosphatidyltransferase, mitochondrial (PGS1, Q32NB8); Phosphatidylglycerophosphatase and protein-tyrosine phosphatase 1 (PTPMT1, Q8WUK0); Cardiolipin synthase (CRLS1, Q9UJA2); Glycerol-3-phosphate acyltransferase

Genes in the diagram:
GPAM

Metabolites:
CDP-DG(10:0/15:0); CDP-DG(a-15:0/i-19:0); Coenzyme A; Cytidine monophosphate; Cytidine triphosphate; Decanoyl-CoA; Dihydroxyacetone phosphate; Glycerol 3-phosphate; Hydrogen Ion; LysoPA(10:0/0:0); NAD; NADH; PA(10:0/15:0); Pentadecanoyl-CoA; PG(16:0/16:0); PGP(10:0/15:0); Phosphate; Pyrophosphate; Water

Reactions among these elements:
1. Dihydroxyacetone phosphate + NADH => Glycerol 3-phosphate + NAD; enzyme: Glycerol-3-phosphate dehydrogenase [NAD(+)], cytoplasmic (GPD1)
2. Decanoyl-CoA + Glycerol 3-phosphate => Coenzyme A + LysoPA(10:0/0:0); enzyme: Glycerol-3-phosphate acyltransferase (GPAM), glycerol-3-phosphate acyltransferase
3. LysoPA(10:0/0:0) + Pentadecanoyl-CoA => Coenzyme A + PA(10:0/15:0); enzyme: 1-Acyl-sn-glycerol-3-phosphate acyltransferase epsilon

References:
PMID 16678169, PMID 21173190, PMID 22409430, PMID 18238778, PMID 24549054, PMID 7772607, PMID 14702039, PMID 17974005